D-Glutamine and D-glutamate metabolism in Clostridioides difficile 630
Subsystem of Clostridium difficile 630 (csbl/Jenior_CdifficileGENRE_2021), a genome-scale metabolic model of Clostridioides difficile 630. It holds 4 reactions and 4 genes.
The model file names no subsystems; reactions are grouped by the subsystem or pathway that their identifiers have in BiGG, VMH, KEGG or MetaCyc, so a group may be only a fragment of its pathway.

1. glutamate racemase (rxn00193_c), EC 5.1.1.3
   L-Glutamate <-> D-Glutamate  (cytosol)
   Genes: 272563.8.peg.3732 or 272563.8.peg.2715

2. D-glutamate hydro-lyase (cyclizing; 5-oxo-D-proline-forming) (rxn01157_c), EC 4.2.1.48
   D-Glutamate <-> H2O + 5-Oxo-D-proline  (cytosol)
   Genes: 272563.8.peg.1927

3. UDP-N-acetylmuramoyl-L-alanine:D-glutamate ligase(ADP-forming) (rxn02008_c), EC 6.3.2.9
   ATP + D-Glutamate + UDP-N-acetylmuramoyl-L-alanine -> ADP + Phosphate + H+ + UDP-N-acetylmuramoyl-L-alanyl-D-glutamate  (cytosol)
   Genes: 272563.8.peg.2777

4. UDP-N-acetylmuramate:L-alanine ligase (ADP-forming) (rxn02286_c), EC 6.3.2.8
   ATP + L-Alanine + UDP-MurNAc -> ADP + Phosphate + H+ + UDP-N-acetylmuramoyl-L-alanine  (cytosol)

Genes: 272563.8.peg.1927, 272563.8.peg.2777, 272563.8.peg.3732, 272563.8.peg.2715